KBase model GCF_001420915.1: Methane metabolism
Organism: Agarivorans gilvus
3 reactions and 3 genes.
The model file names no subsystems; reactions are grouped by the subsystem or pathway that their identifiers have in BiGG, VMH, KEGG or MetaCyc, so a group may be only a fragment of its pathway.

- ATP + D-fructose-6-phosphate <=> ADP + H+ + D-fructose-1,6-bisphosphate in the cytosol. ATP:D-fructose-6-phosphate 1-phosphotransferase (EC 2.7.1.11), encoded by AR383_RS03930.
- H2O + D-fructose-1,6-bisphosphate => Phosphate + D-fructose-6-phosphate in the cytosol. D-Fructose-1,6-bisphosphate 1-phosphohydrolase (EC 3.1.3.11), encoded by AR383_RS10065.
- D-fructose-1,6-bisphosphate <=> Glycerone-phosphate + Glyceraldehyde3-phosphate in the cytosol. D-fructose-1,6-bisphosphate D-glyceraldehyde-3-phosphate-lyase (glycerone-phosphate-forming) (EC 4.1.2.13), encoded by AR383_RS08435.

Genes: AR383_RS03930, AR383_RS10065, AR383_RS08435